Organism: Rattus norvegicus
Category: Metabolic
Propagated by homology from PW024577

Summary
A triglyceride (TG, triacylglycerol, TAG, or triacylglyceride) is an ester derived from glycerol and three fatty acids. Triglycerides are the main constituents of body fat in humans and other animals, as well as vegetable fat. They are also present in the blood to enable the bidirectional transference of adipose fat and blood glucose from the liver, and are a major component of human skin oils. (Wikipedia) De novo biosynthesis of triglycerides is also known as the phosphatidic acid pathway, and it is mainly associated with the liver and adipose tissue. All membrane-localized enzymes are coloured dark green in the image. First, dihydroxyacetone phosphate (or glycerone phosphate) from glycolysis is used by the cytosolic enzyme glycerol-3-phosphate dehydrogenase [NAD(+)] to synthesize sn-glycerol 3-phosphate. Second, the mitochondrial outer membrane enzyme glycerol-3-phosphate acyltransferase esterifies an acyl-group to the sn-1 position of sn-glycerol 3-phosphate to form 1-acyl-sn-glycerol 3-phosphate (lysophosphatidic acid or LPA). The next three steps are localized to the endoplasmic reticulum membrane. The enzyme 1-acyl-sn-glycerol-3-phosphate acyltransferase converts LPA into phosphatidic acid (1,2-diacyl-sn-glycerol 3-phosphate) by esterifying an acyl-group to the sn-2 position of the glycerol backbone. Next, magnesium-dependent phosphatidate phosphatase catalyzes the conversion of phosphatidic acid into diacylglycerol. Last, the enzyme diacylglycerol O-acyltransferase synthesizes triacylglycerol from diacylglycerol and a fatty acyl-CoA.

Proteins
Glycerol-3-phosphate dehydrogenase [NAD(+)], cytoplasmic (Gpd1, Q5I0F4)

Metabolites
Coenzyme A; DG(22:1(13Z)/18:3(9Z,12Z,15Z)/0:0); Dihydroxyacetone phosphate; Erucoyl-CoA; Glycerol 3-phosphate; Hydrogen Ion; LysoPA(22:1(13Z)/0:0); NAD; NADH; PA(22:1(13Z)/18:3(9Z,12Z,15Z)); Phosphate; Stearidonoyl-CoA; TG(22:1(13Z)/18:3(9Z,12Z,15Z)/18:4(6Z,9Z,12Z,15Z)); Water; α-Linolenoyl-CoA

Reactions among these elements
1. Dihydroxyacetone phosphate + NADH => Glycerol 3-phosphate + NAD; enzyme: Glycerol-3-phosphate dehydrogenase [NAD(+)], cytoplasmic
2. Erucoyl-CoA + Glycerol 3-phosphate => Coenzyme A + LysoPA(22:1(13Z)/0:0); enzyme: Glycerol-3-phosphate acyltransferase (Gpat2)
3. LysoPA(22:1(13Z)/0:0) + α-Linolenoyl-CoA => Coenzyme A + PA(22:1(13Z)/18:3(9Z,12Z,15Z)); enzyme: 1-Acyl-sn-glycerol-3-phosphate acyltransferase
4. PA(22:1(13Z)/18:3(9Z,12Z,15Z)) + Water => DG(22:1(13Z)/18:3(9Z,12Z,15Z)/0:0) + Phosphate; enzyme: Phosphatidate phosphatase
5. DG(22:1(13Z)/18:3(9Z,12Z,15Z)/0:0) + Stearidonoyl-CoA => TG(22:1(13Z)/18:3(9Z,12Z,15Z)/18:4(6Z,9Z,12Z,15Z)) + Coenzyme A; enzyme: Diacylglycerol O-acyltransferase

Pathway: De Novo Triacylglycerol Biosynthesis TG(22:1(13Z)/18:3(9Z,12Z,15Z)/18:4(6Z,9Z,12Z,15Z)) (PW174171)